Glycerolipid metabolism in Firmicutes bacterium CAG:238 (metagenomic species pangenome msp_0392)
Subsystem of Gut microbiome atlas model msp_0392, a genome-scale metabolic model of Firmicutes bacterium CAG:238 (metagenomic species pangenome msp_0392). It holds 9 reactions.
The model file names no subsystems; reactions are grouped by the subsystem or pathway that their identifiers have in BiGG, VMH, KEGG or MetaCyc, so a group may be only a fragment of its pathway.

1. Glycerol:NAD+ oxidoreductase (rxn00763), EC 1.1.1.1, 1.1.1.2, 1.1.1.21, 1.1.1.72
   NADH + H+ + D-Glyceraldehyde => NAD + Glycerol  (cytosol)

2. ATP:glycerol 3-phosphotransferase (rxn00615), EC 2.7.1.30
   ATP + Glycerol => ADP + Glycerol-3-phosphate  (cytosol)

3. acyl-CoA:sn-glycerol-3-phosphate 1-O-acyltransferase (rxn05901), EC 2.3.1.15
   Glycerol-3-phosphate + Acyl-CoA => CoA + 1-Acyl-sn-glycerol 3-phosphate  (cytosol)

4. 1-acylglycerol-3-phosphate O-acyltransferase (rxn06140), EC 2.3.1.51
   1-Acyl-sn-glycerol 3-phosphate + Acyl-CoA => CoA + 1,2-diacyl-sn-glycerol 3-phosphate  (cytosol)

5. Glycerol:NADP+ oxidoreductase (rxn00765), EC 1.1.1.1, 1.1.1.2, 1.1.1.21, 1.1.1.72
   NADPH + H+ + D-Glyceraldehyde => NADP + Glycerol  (cytosol)

6. Glycerol-ester acylhydrolase (rxn00983), EC 3.1.1.23, 3.1.1.79
   H2O + Glyceride => Carboxylic acid + H+ + Glycerol  (cytosol)

7. D-Glyceraldehyde:NAD+ oxidoreductase (rxn01286), EC 1.2.1.3
   H2O + NAD + D-Glyceraldehyde => NADH + 2 H+ + Glycerate  (cytosol)

8. ATP:1,2-diacylglycerol 3-phosphotransferase (rxn06139), EC 2.7.1.107
   ATP + 1,2-Diacyl-sn-glycerol => ADP + 1,2-diacyl-sn-glycerol 3-phosphate  (cytosol)

9. Digalactosyl-diacylglycerol galactohydrolase (rxn11609), EC 3.2.1.22
   H2O + DGDG => Galactose + MGDG  (cytosol)